blankName (saracardoso/Metabolic_Models): Glutathione metabolism
Organism: Homo sapiens
17 reactions and 33 genes.

reaction | equation | compartment | EC | gene rule | PMID
MAR03933 | formylglutathione + H+ + NADH ⇌ hydroxymethylglutathione + NAD+ | cytosol | 1.1.1.284 | ADH5 | 18288723
MAR03937 | formylglutathione + H2O → formate + GSH + H+ | cytosol | 3.1.2.12 | ESD | 18288723
MAR04116 | 2 GSH + H2O2 → GSSG + 2 H2O | cytosol | 1.11.1.9, 1.11.1.15 | GPX7 or PRDX1 or PRDX6 or PRDX5 or GPX8 or PRDX3 or GPX4 or PRDX2 or GPX2 or GPX6 or GPX3 or GPX5 or GPX1 | 12427732, 2229017, 25178, 28781, 4209402, 6882790, 7437054 Closed in the default model.
MAR03868 | GSSG + H+ + NADH → 2 GSH + NAD+ | cytosol | 1.8.1.7 | GSR | 10781871, 12821209, 237878, 31912, 4380255, 8981046, 9621574 Closed in the default model.
MAR04175 | GSH + H2O → cys-gly + glutamate | cytosol | 2.3.2.2, 3.4.11.4 | GGT5 or GGT1 or GGTLC2 or GGT7 or GGT2P or GGT6 or GGTLC3 | 1968061, 3511062 Closed in the default model.
MAR04328 | cys-gly + H2O → cysteine + glycine | cytosol | 3.4.11.1, 3.4.11.2 | LAP3 or NPEPPS or ANPEP | 16189153, 9751082 Closed in the default model.
MAR04324 | ATP + cysteine + glutamate → ADP + gamma-glutamyl-cysteine + H+ + Pi | cytosol | 6.3.2.2 | GCLC and GCLM | 10218110, 10978506
MAR04326 | ATP + gamma-glutamyl-cysteine + glycine → ADP + GSH + H+ + Pi | cytosol | 6.3.2.3 | GSS | 10978506, 11080313, 2888673
MAR08769 | alanine [cytosol] + GSH [cytosol] → (5-L-glutamyl)-L-amino acid [extracellular] + cys-gly [extracellular] | several | 2.3.2.2 | GGT5 or GGT1 or GGTLC2 or GGT7 or GGT2P or GGTLC1 or GGT6 | -
MAR08770 | (5-L-glutamyl)-L-amino acid [extracellular] → 5-oxoproline [cytosol] + alanine [cytosol] | several | 2.3.2.4 | GGCT or GGACT | -
MAR03889 | 5-oxoproline + ATP + 2 H2O → ADP + glutamate + H+ + Pi | cytosol | 3.5.2.9 | OPLAH | 10078874, 9516961
MAR04329 | cys-gly + H2O → cysteine + glycine | extracellular | 3.4.11.1, 3.4.11.2 | LAP3 or NPEPPS or ANPEP | 16189153, 9751082 Closed in the default model.
MAR04708 | gamma-glutamyl-cysteine → 5-oxoproline + cysteine | cytosol | 2.3.2.4 | GGCT or GGACT | 6137189
MAR04120 | 2 GSH + H2O2 → GSSG + 2 H2O | extracellular | 1.11.1.9, 1.11.1.15 | GPX7 or PRDX1 or PRDX6 or PRDX5 or GPX8 or PRDX3 or GPX4 or PRDX2 or GPX2 or GPX6 or GPX3 or GPX5 or GPX1 | 12427732, 2229017, 25178, 28781, 4209402, 6882790, 7437054
MAR04176 | GSH + H2O → cys-gly + glutamate | extracellular | 2.3.2.2, 3.4.11.4 | GGT5 or GGT1 or GGTLC2 or GGT7 or GGT2P or GGT6 or GGTLC3 | 1968061, 3511062 Closed in the default model.
MAR03869 | GSSG + H+ + NADH → 2 GSH + NAD+ | mitochondria | 1.8.1.7 | GSR | 10781871, 12821209, 237878, 31912, 4380255, 8981046, 9621574 Closed in the default model.
MAR04121 | 2 GSH + H2O2 → GSSG + 2 H2O | mitochondria | 1.11.1.9, 1.11.1.15 | GPX7 or PRDX1 or PRDX6 or PRDX5 or GPX8 or PRDX3 or GPX4 or PRDX2 or GPX2 or GPX6 or GPX3 or GPX5 or GPX1 | 12427732, 2229017, 25178, 28781, 4209402, 6882790, 7437054 Closed in the default model.